Escherichia_albertii_Metacyc (JunGeng/Microbiota-D3): dTDP-L-mycarose biosynthesis
Organism: Escherichia albertii
3 reactions and 3 genes.

reaction | equation | compartment | EC | gene rule | PMID
DTDPGLUCOSEPP-RXN: glucose-1-phosphate thymidylyltransferase;dTDP-glucose pyrophosphorylase | alpha-D-glucopyranose 1-phosphate + H+ + dTTP → dTDP-alpha-D-glucose + diphosphate | system | 2.7.7.24 | WP_000676047.1 | -
DTDPGLUCDEHYDRAT-RXN: dTDP-glucose 4,6-dehydratase;dTDP-D-glucose 4,6-dehydratase;dTDP-glucose-4,6-dehydratase | dTDP-alpha-D-glucose → dTDP-4-dehydro-6-deoxy-alpha-D-glucopyranose + H2O | system | 4.2.1.46 | WP_059239487.1 | -
RXN-12940: dTDP-(2R,6S)-6-hydroxy-2-methyl-3-oxo-3,6-dihydro-2H-pyran-4-olate 3-ketoreductase (dTDP-4-dehydro-2,6-dideoxy-alpha-D-allose-forming) | dTDP-2,6-dideoxy-D-glycero-hex-2-enos-4-ulose + NADH-P-OR-NOP + 2 H+ → dTDP-4-dehydro-2,6-dideoxy-alpha-D-allose + NAD(P)+ | system | - | WP_059216785.1 | 18345667

Genes: WP_000676047.1, WP_059239487.1, WP_059216785.1